Lysine biosynthesis in an organism or community that the file does not name
Subsystem of HOT1A3_3OrMore_gapfill_model_SEED_model (wosnat/HOT1A3-model), a genome-scale metabolic model of an organism or community that the file does not name. It holds 11 reactions and 9 genes.
The model file names no subsystems; reactions are grouped by the subsystem or pathway that their identifiers have in BiGG, VMH, KEGG or MetaCyc, so a group may be only a fragment of its pathway.

1. rxn03012 (rxn03012_c0), EC 3.5.99.-
   L-2-Amino-6-oxopimelate → H2O + H+ + tetrahydrodipicolinate  (cytosol_0)
   Genes: unknown gene

2. Succinyl CoA 2 3 4 5 tetrahydropyridine 2 6 dicarboxylate N succinyltransferase (rxn03031_c0), EC 2.3.1.117
   H2O + Succinyl-CoA + tetrahydrodipicolinate → CoA + N-Succinyl-L-2-amino-6-oxopimelate  (cytosol_0)
   Genes: ACZ81_RS04815

3. 2,3,4,5-Tetrahydrodipicolinate:NADP+ oxidoreductase (rxn02929_c0), EC 1.3.1.26
   NADP + tetrahydrodipicolinate ⇌ NADPH + H+ + Dihydrodipicolinate  (cytosol_0)
   Genes: ACZ81_RS07080

4. 2,3,4,5-tetrahydrodipicolinate:NAD+ 4-oxidoreductase (rxn39451_c0), EC 1.17.1.8
   H2O + NAD + tetrahydrodipicolinate ⇌ NADH + H+ + (2S,4S)-4-Hydroxy-2,3,4,5-tetrahydrodipicolinate  (cytosol_0)
   Genes: ACZ81_RS07080

5. L-aspartate-4-semialdehyde hydro-lyase [adding pyruvate and cyclizing; (2S,4S)-4-hydroxy-2,3,4,5-tetrahydrodipicolinate-forming] (rxn40037_c0), EC 4.3.3.7
   Pyruvate + L-Aspartate4-semialdehyde ⇌ H2O + H+ + (2S,4S)-4-Hydroxy-2,3,4,5-tetrahydrodipicolinate  (cytosol_0)
   Genes: ACZ81_RS10760

6. N-Succinyl-LL-2,6-diaminoheptanedioate amidohydrolase (rxn01973_c0), EC 3.5.1.18
   H2O + N-Succinyl-L-2,6-diaminopimelate ⇌ Succinate + LL-2,6-Diaminopimelate  (cytosol_0)
   Genes: ACZ81_RS13310 or ACZ81_RS07465

7. LL-2,6-Diaminoheptanedioate 2-epimerase (rxn01974_c0), EC 5.1.1.7
   LL-2,6-Diaminopimelate ⇌ meso-2,6-Diaminopimelate  (cytosol_0)
   Genes: ACZ81_RS00840

8. UDP N acetylmuramoyl L alanyl D glutamate L meso 2 6 diaminoheptanedioate gamma ligase ADP forming (rxn02011_c0), EC 6.3.2.13
   ATP + meso-2,6-Diaminopimelate + UDP-N-acetylmuramoyl-L-alanyl-D-glutamate → ADP + Phosphate + H+ + UDP-N-acetylmuramoyl-L-alanyl-D-gamma-glutamyl-meso-2-6-diaminopimelate  (cytosol_0)
   Genes: ACZ81_RS14790

9. UDP N acetylmuramoyl L alanyl D glutamyl meso 2 6 diaminoheptanedioate D alanyl D alanine ligaseADP forming (rxn03164_c0), EC 6.3.2.10, 6.3.2.15
   ATP + Ala-Ala + UDP-N-acetylmuramoyl-L-alanyl-D-gamma-glutamyl-meso-2-6-diaminopimelate → ADP + Phosphate + H+ + UDP-N-acetylmuramoyl-L-alanyl-D-glutamyl-6-carboxy-L-lysyl-D-alanyl- D-alanine  (cytosol_0)
   Genes: ACZ81_RS14785

10. UDP N acetylmuramoyl L alanyl D glutamyl meso 2 6 diaminoheptanedioate D alanyl D alanine ligaseADP forming (rxn39472_c0)
   ATP + Ala-Ala + UDP-N-acetylmuramoyl-L-alanyl-D-gamma-glutamyl-meso-2-6-diaminopimelate ⇌ ADP + Phosphate + H+ + UDP-N-acetylmuramoyl-L-Ala-D-gamma-Glu-6-carboxy-L-Lys-(D-Ala)2  (cytosol_0)
   Genes: ACZ81_RS14785

11. meso 2 6 diaminoheptanedioate carboxy lyase L lysine forming (rxn00313_c0), EC 4.1.1.20
   H+ + meso-2,6-Diaminopimelate → CO2 + L-Lysine  (cytosol_0)
   Genes: ACZ81_RS00845